One subsystem of Parabacteroides_sp__ASF519_SEED_model (gregmedlock/bagm), a genome-scale metabolic model of Parabacteroides sp. ASF519: 7 reactions and 4 genes.
The model file names no subsystems; reactions are grouped by the subsystem or pathway that their identifiers have in BiGG, VMH, KEGG or MetaCyc, so a group may be only a fragment of its pathway.

1. LL-2,6-Diaminoheptanedioate 2-epimerase, EC 5.1.1.7
   LL-2,6-Diaminopimelate <-> meso-2,6-Diaminopimelate  (cytosol_0)
   Genes: fig|1235803.3.peg.4019

2. meso-2,6-diaminoheptanedioate:NADP+ oxidoreductase (deaminating), EC 1.4.1.16
   H2O + NADP + meso-2,6-Diaminopimelate <-> NADPH + NH3 + H+ + L-2-Amino-6-oxopimelate  (cytosol_0)
   Genes: fig|1235803.3.peg.2867

3. rxn03012, EC 3.5.99.-
   L-2-Amino-6-oxopimelate -> H2O + H+ + tetrahydrodipicolinate  (cytosol_0)
   Genes: unknown gene

4. meso 2 6 diaminoheptanedioate carboxy lyase L lysine forming, EC 4.1.1.20
   H+ + meso-2,6-Diaminopimelate <-> CO2 + L-Lysine  (cytosol_0)
   Genes: fig|1235803.3.peg.3552

5. UDP N acetylmuramoyl L alanyl D glutamate L meso 2 6 diaminoheptanedioate gamma ligase ADP forming, EC 6.3.2.13
   UDP-N-acetylmuramoyl-L-alanyl-D-glutamate + meso-2,6-Diaminopimelate + ATP -> UDP-N-acetylmuramoyl-L-alanyl-D-gamma-glutamyl-meso-2-6-diaminopimelate + H+ + ADP + Phosphate  (cytosol_0)
   Genes: unknown gene

6. UDP N acetylmuramoyl L alanyl D glutamyl meso 2 6 diaminoheptanedioate D alanyl D alanine ligaseADP forming, EC 6.3.2.10, 6.3.2.15
   ATP + Ala-Ala + UDP-N-acetylmuramoyl-L-alanyl-D-gamma-glutamyl-meso-2-6-diaminopimelate -> Phosphate + UDP-N-acetylmuramoyl-L-alanyl-D-glutamyl-6-carboxy-L-lysyl-D-alanyl- D-alanine + H+ + ADP  (cytosol_0)
   Genes: unknown gene

7. LL-2,6-diaminoheptanedioate:2-oxoglutarate aminotransferase, EC 2.6.1.83
   2-Oxoglutarate + LL-2,6-Diaminopimelate -> H2O + L-Glutamate + H+ + tetrahydrodipicolinate  (cytosol_0)
   Genes: fig|1235803.3.peg.4018

Genes: fig|1235803.3.peg.4019, fig|1235803.3.peg.2867, fig|1235803.3.peg.3552, fig|1235803.3.peg.4018

Subsystem: Lysine biosynthesis